gimme_rna_output (diCenzo-GC/Tn-Core): Exchange and demand reactions
Organism: an organism or community that the file does not name
74 reactions.

Boundary reactions, extracellular space, leaves the system: Mg; H+; Choline; fe3; K+; Zn2+; Phosphate; Sulfate; L-Lysine; Fumarate; Mn2+; L-Proline; L-Methionine; XAN; D-Ribose; L-Aspartate; D-Glucose; H2O; GLCN; Na+; NH3; HYXN; Succinate; Fe2+; BIOT; PPi; Cd2+; Ca2+; Cytosine; Thiamin; Nitrate; Glycine; Uracil; Ornithine; L-Arginine; Cu2+; Co2+; Urea; Allantoin; Nitrite; CO2; O2; 4-Hydroxy-benzylalcohol; 5-Methylthioadenosine; Malonate; Stachydrine; D-Mannose; D-Malate; L-Malate; Cbl; N2.
Boundary reactions, cytosol, leaves the system: glycogen(n-1); Biomass.
Boundary reactions, cytosol, enters the system: tetradecenoate; tRNA-Glu; tRNA(Pro); tRNA(Ala); tRNA(Arg); tRNA(Asn); tRNA(Asp); tRNA(Cys); tRNA(Gln); tRNA(Gly); tRNA(His); tRNA(Ile); tRNA(Leu); tRNA(Lys); tRNA(Met); tRNA(Phe); tRNA(Ser); tRNA(Thr); tRNA(Trp); tRNA(Tyr); tRNA(Val).